One subsystem of AGORA2 Escherichia coli IHE3034, a genome-scale metabolic model of Escherichia coli IHE3034, version 2.01: 20 reactions and 30 genes.

reaction | equation | compartment | EC | gene rule | PMID
L-aspartate oxidase | L-aspartate + H2O + O2 -> Hydrogen peroxide + Ammonium + Oxaloacetate | cytosol | 1.4.3.16 | ECOK1_RS15225 or WP_001094478.1 | -
L-aspartate oxidase | L-aspartate + Fumarate -> H+ + Iminoaspartate + Succinate | cytosol | 1.4.3.16 | - | -
quinolinate synthase | Dihydroxyacetone phosphate + Iminoaspartate -> 2 H2O + phosphate + quinolinate(2-) | cytosol | 4.1.99.- | 714962.3.755.peg | -
Nicotinate-Nucleotide Diphosphorylase (Carboxylating) | 2 H+ + 5-Phospho-alpha-D-ribose 1-diphosphate + quinolinate(2-) -> CO2 + Nicotinate D-ribonucleotide + Diphosphate | cytosol | 2.4.2.19 | 714962.3.114.peg | -
Nicotinate-Nucleotide Adenylyltransferase | ATP + H+ + Nicotinate D-ribonucleotide -> Deamino-NAD+ + Diphosphate | cytosol | 2.7.7.1, 2.7.7.18 | 714962.3.666.peg | -
NAD synthase (nh3) | ATP + Deamino-NAD+ + Ammonium -> AMP + H+ + NAD+ + Diphosphate | cytosol | 6.3.1.5, 6.3.5.1 | 714962.3.1894.peg | -
NAD Synthase (Glutamine-Hydrolysing) | ATP + Deamino-NAD+ + L-glutamine + H2O -> AMP + L-glutamate + H+ + NAD+ + Diphosphate | cytosol | 6.3.5.1 | WP_000970064.1 | -
Nicotinate-nucleotide dimethylbenzimidazole phosphoribosyltransferase | 5,6-Dimethylbenzimidazole + Nicotinate D-ribonucleotide -> N1-(5-Phospho-alpha-D-ribosyl)-5,6-dimethylbenzimidazole + H+ + Nicotinate | cytosol | 2.4.2.21 | ECOK1_RS11440 or WP_001166163.1 | -
NAPRTase | H+ + Nicotinate + 5-Phospho-alpha-D-ribose 1-diphosphate -> Nicotinate D-ribonucleotide + Diphosphate | cytosol | 2.4.2.11 | WP_001298298.1 or ECOK1_RS05135 | -
Nicotinate D-Ribonucleotide Phosphohydrolase | H2O + Nicotinate D-ribonucleotide -> Nicotinate D-ribonucleoside + phosphate | cytosol | 3.1.3.-, 3.1.3.5 | ECOK1_RS22780 or ECOK1_RS22795 or ECOK1_RS02385 | -
nucleotide phosphatase | H+ + Nicotinate + alpha-D-Ribose 1-phosphate <-> Nicotinate D-ribonucleoside + phosphate | cytosol | 2.4.2.1 | ECOK1_RS25530 or (WP_000283878.1 or WP_000224879.1) | -
L-aspartate oxidase | L-aspartate + O2 -> Hydrogen peroxide + H+ + Iminoaspartate | cytosol | 1.4.3.16 | 714962.3.2965.peg | -
NAD Kinase | ATP + NAD+ -> ADP + H+ + NADP+ | cytosol | 2.7.1.23 | ECOK1_RS15445 | -
NAD kinase (dTTP) | dTTP + NAD+ -> dTDP + H+ + NADP+ | cytosol | 2.7.1.23 | ECOK1_RS15445 | -
NADP phosphatase | H2O + NADP+ -> NAD+ + phosphate | cytosol | 3.1.3.-, 3.1.3.1, 3.1.3.2 | WP_014639481.1 | -
nicotinamide-nucleotide adenylyltransferase | ATP + H+ + NMN -> NAD+ + Diphosphate | cytosol | 2.7.7.1, 2.7.7.18 | (ECOK1_RS23455 or ECOK1_RS25560) or ECOK1_RS03365 | -
NMN phosphatase | ADP + H+ + NMN -> ATP + N-Ribosylnicotinamide | cytosol | 3.1.3.2 | (ECOK1_RS25560 or ECOK1_RS23455) or ECOK1_RS00125 | -
Purine-Nucleoside Phosphorylase | phosphate + N-Ribosylnicotinamide <-> H+ + Nicotinamide + alpha-D-Ribose 1-phosphate | cytosol | 2.4.2.-, 2.4.2.1 | ECOK1_RS25530 or (WP_000283878.1 or WP_000224879.1) | -
nicotinamidase | H2O + Nicotinamide -> Nicotinate + Ammonium | cytosol | 3.5.1.19 | ECOK1_RS09830 | -
NAD(P) transhydrogenase (B-specific) | NAD+ + NADPH <-> NADH + NADP+ | cytosol | 1.6.1.1 | (WP_001120810.1 or ECOK1_RS22915) or ECOK1_RS08965 or (WP_000014036.1 or ECOK1_RS08960) | -

Genes: ECOK1_RS15225, WP_001094478.1, 714962.3.2965.peg, ECOK1_RS15445, WP_014639481.1, 714962.3.1894.peg, WP_000970064.1, WP_001298298.1, ECOK1_RS05135, ECOK1_RS23455, ECOK1_RS25560, ECOK1_RS03365, ECOK1_RS00125, ECOK1_RS09830, 714962.3.666.peg, ECOK1_RS11440, WP_001166163.1, 714962.3.114.peg, ECOK1_RS25530, WP_000283878.1, WP_000224879.1, ECOK1_RS22780, ECOK1_RS22795, ECOK1_RS02385, 714962.3.755.peg, WP_001120810.1, ECOK1_RS22915, ECOK1_RS08965, WP_000014036.1, ECOK1_RS08960

Subsystem: NAD metabolism